L-alanine degradation II (to D-lactate) in an organism or community that the file does not name
Subsystem of Core_model_1_0_0_alpha (Subasree514/Flux_Simulations), a genome-scale metabolic model of an organism or community that the file does not name. It holds 4 reactions.

reaction | equation | compartment | EC | gene rule | PMID
ALANINE-AMINOTRANSFERASE-RXN:Alanine aminotransferase | 2-KETOGLUTARATE + L-ALPHA-ALANINE <-> L-Glutamate + Pyruvate | cytoplasm | 2.6.1.2 | - | -
ALANINE-AMINOTRANSFERASE-RXN:Alanine aminotransferase | L-ALPHA-ALANINE + 2-KETOGLUTARATE <-> L-Glutamate + Pyruvate | peroxisome | 2.6.1.2 | - | -
ALANINE-AMINOTRANSFERASE-RXN:Alanine aminotransferase | 2-KETOGLUTARATE + L-ALPHA-ALANINE <-> Pyruvate + L-Glutamate | mitochondrion | 2.6.1.2 | - | -
GLUTAMATE-DEHYDROGENASE-RXN:Glutamate dehydrogenase | L-Glutamate + NAD + H2O -> H+ + 2-KETOGLUTARATE + NH3 + NADH | mitochondrion | 1.4.1.2 | - | -